Transport, Outer Membrane in an organism or community that the file does not name
Subsystem of 158 (SBRG/bigg_models), a genome-scale metabolic model of an organism or community that the file does not name. It holds 44 reactions and 20 genes.

1. 1,4-alpha-D-glucan transport via diffusion (extracellular to periplasm) irreversible (14GLUCANtexi), EC 2.4.1.161
   1,4-alpha-D-glucan [extracellular] → 1,4-alpha-D-glucan [periplasm]
   Genes: S3562

2. N-acetylneuraminate transport via diffusion (extracellular to periplasm) (ACNAMtex)
   N-Acetylneuraminate [extracellular] ⇌ N-Acetylneuraminate [periplasm]
   Genes: S4468 or S0990 or S2429

3. Adenosine transport via diffusion (extracellular to periplasm) (ADNtex)
   Adenosine [extracellular] ⇌ Adenosine [periplasm]
   Genes: S0356

4. Adenosylcobalimin transport via ton system (extermal) (ADOCBLtonex)
   H+ [periplasm] + Adenosylcobalamin [extracellular] → Adenosylcobalamin [periplasm] + H+ [cytosol]
   Genes: S3696 and (S1341 and S3253 and S3254)

5. Aerobactin secretion (to extracellular) (ARBTNtex)
   H+ [periplasm] + aerobactin minus Fe3 [periplasm] → aerobactin minus Fe3 [extracellular] + H+ [cytosol]

6. Aerobactin transport via ton system (extracellular) (ARBTNtonex)
   H+ [periplasm] + Aerobactin [extracellular] → Aerobactin [periplasm] + H+ [cytosol]

7. Cobinamide transport via ton system (extermal) (CBItonex)
   H+ [periplasm] + Cobinamide [extracellular] → Cobinamide [periplasm] + H+ [cytosol]
   Genes: S3696 and (S1341 and S3253 and S3254)

8. Cob(1)alamin transport via ton system (extermal) (CBL1tonex)
   Cob(I)alamin [extracellular] + H+ [periplasm] → Cob(I)alamin [periplasm] + H+ [cytosol]
   Genes: S3696 and (S1341 and S3253 and S3254)

9. Chloramphenicol transport via TolC system (CMtpp)
   H+ [periplasm] + Chloramphenicol [periplasm] → Chloramphenicol [extracellular] + H+ [cytosol]
   Genes: S0415 and S2663 and S3280

10. Copper transport out via proton antiport (CUt3)
   H+ [extracellular] + Cu+ [cytosol] → Cu+ [extracellular] + H+ [cytosol]
   Genes: S0481 and S0482 and cusB and S0490

11. Deoxyadenosine transport via diffusion (extracellular to periplasm) (DADNtex)
   Deoxyadenosine [extracellular] ⇌ Deoxyadenosine [periplasm]
   Genes: S0356

12. Deoxycytidine transport via diffusion (extracellular to periplasm) (DCYTtex)
   Deoxycytidine [extracellular] ⇌ Deoxycytidine [periplasm]
   Genes: S0356

13. Fatty acid (dodecanoate) transport via facilitated irreversible diffusion (extracellular to periplasm) (DDCAtexi)
   Dodecanoate (n-C12:0) [extracellular] → Dodecanoate (n-C12:0) [periplasm]
   Genes: S2557

14. Doxorubicin transport via TolC system (DOXRBCNtpp)
   H+ [periplasm] + doxorubicin [periplasm] → doxorubicin [extracellular] + H+ [cytosol]
   Genes: S0415 and S2663 and S3280

15. Deoxyuridine transport via diffusion (extracellular to periplasm) (DURItex)
   Deoxyuridine [extracellular] ⇌ Deoxyuridine [periplasm]
   Genes: S0356

16. Ferric 2,3-dihydroxybenzoylserine transport via ton system (extracellular) (FE3DHBZStonex)
   H+ [periplasm] + ferric 2,3-dihydroxybenzoylserine [extracellular] → ferric 2,3-dihydroxybenzoylserine [periplasm] + H+ [cytosol]
   Genes: fiu and (S1341 and S3253 and S3254)

17. Fe(III)hydroxamine transport via ton system (extracellular) (FE3HOXtonex)
   H+ [periplasm] + Fe(III)hydroxamate [extracellular] → Fe(III)hydroxamate [periplasm] + H+ [cytosol]
   Genes: S0145 and (S1341 and S3253 and S3254)

18. Ferrichrome transport via ton system (extracellular) (FECRMtonex)
   H+ [periplasm] + Ferrichrome [extracellular] → H+ [cytosol] + Ferrichrome [periplasm]
   Genes: S0145 and (S1341 and S3253 and S3254)

19. Fe-enterobactin transport via ton system (extracellular) (FEENTERtonex)
   H+ [periplasm] + Fe-enterobactin [extracellular] → Fe-enterobactin [periplasm] + H+ [cytosol]
   Genes: S0502 and (S1341 and S3253 and S3254)

20. Ferroxamine transport via ton system (extracellular) (FEOXAMtonex)
   ferroxamine [extracellular] + H+ [periplasm] → ferroxamine [periplasm] + H+ [cytosol]
   Genes: S0145 and (S1341 and S3253 and S3254)

21. Fusidic acid transport via TolC system (FUSAtpp)
   fusidic acid [periplasm] + H+ [periplasm] → H+ [cytosol] + fusidic acid [extracellular]
   Genes: S0415 and S2663 and S3280

22. GLCtexi
   D-Glucose [extracellular] → D-Glucose [periplasm]
   Genes: S3562

23. Guanine transport via diffusion (extracellular to periplasm) (GUAtex)
   Guanine [extracellular] ⇌ Guanine [periplasm]
   Genes: S0356

24. Hexadecanoate transport via facilitated irreversible diffusion (extracellular to periplasm) (HDCAtexi)
   Hexadecanoate (n-C16:0) [extracellular] → Hexadecanoate (n-C16:0) [periplasm]
   Genes: S2557

25. Hexadecenoate transport via facilitated irreversible diffusion (extracellular to periplasm) (HDCEAtexi)
   Hexadecenoate (n-C16:1) [extracellular] → Hexadecenoate (n-C16:1) [periplasm]
   Genes: S2557

26. Inosine transport via diffusion (extracellular to periplasm) (INStex)
   Inosine [extracellular] ⇌ Inosine [periplasm]
   Genes: S0356

27. Maltohexaose transport via diffusion (extracellular to periplasm) irreversible (MALTHXtexi)
   Maltohexaose [extracellular] → Maltohexaose [periplasm]
   Genes: S3562

28. MaltopentaoseMaltotriose transport via diffusion (extracellular to periplasm) irreversible (MALTPTtexi)
   Maltopentaose [extracellular] → Maltopentaose [periplasm]
   Genes: S3562

29. Maltotriose transport via diffusion (extracellular to periplasm) irreversible (MALTTRtexi)
   Maltotriose [extracellular] → Maltotriose [periplasm]
   Genes: S3562

30. MaltotetraoseMaltotriose transport via diffusion (extracellular to periplasm) irreversible (MALTTTRtexi)
   Maltotetraose [extracellular] → Maltotetraose [periplasm]
   Genes: S3562

31. MaltoseMaltotriose transport via diffusion (extracellular to periplasm) irreversible (MALTtexi)
   Maltose [extracellular] → Maltose [periplasm]
   Genes: S3562

32. Minocycline transport via TolC system (MINCYCtpp)
   minocycline [periplasm] + H+ [periplasm] → minocycline [extracellular] + H+ [cytosol]
   Genes: S0415 and S2663 and S3280

33. Myo-inositol phosphate transport via diffusion (extracellular to periplasm) (MINOHPtexi)
   myo-Inositol hexakisphosphate [extracellular] → myo-Inositol hexakisphosphate [periplasm]

34. Octadecanoate transport via facilitated irreversible diffusion (extracellular to periplasm) (OCDCAtexi)
   octadecanoate (n-C18:0) [extracellular] → octadecanoate (n-C18:0) [periplasm]
   Genes: S2557

35. Octadecenoate (n-C18:1) transport via facilitated irreversible diffusion (extracellular to periplasm) (OCDCEAtexi)
   octadecenoate (n-C18:1) [extracellular] → octadecenoate (n-C18:1) [periplasm]
   Genes: S2557

36. Protoheme transport irreversible out via diffusion (periplasm to extracellular) (PHEMEtiex)
   Protoheme [periplasm] → Protoheme [extracellular]

37. Tetradecanoate transport via facilitated irreversible diffusion (extracellular to periplasm) (TTDCAtexi)
   tetradecanoate (n-C14:0) [extracellular] → tetradecanoate (n-C14:0) [periplasm]
   Genes: S2557

38. Tetradecenoate transport via facilitated irreversible diffusion (extracellular to periplasm) (TTDCEAtexi)
   tetradecenoate (n-C14:1) [extracellular] → tetradecenoate (n-C14:1) [periplasm]
   Genes: S2557

39. Tetracycline transport via TolC system (TTRCYCtpp)
   H+ [periplasm] + tetracycline [periplasm] → tetracycline [extracellular] + H+ [cytosol]
   Genes: S0415 and S2663 and S3280

40. Uridine transport via diffusion (extracellular to periplasm) (URItex)
   Uridine [extracellular] ⇌ Uridine [periplasm]
   Genes: S0356

41. Novobiocin transport via diffusion (extracellular to periplasm) (NOVBCNtex)
   novobiocin [extracellular] ⇌ novobiocin [periplasm]
   Genes: none (spontaneous)

42. Novobiocin transport via TolC system (NOVBCNtpp)
   H+ [periplasm] + novobiocin [periplasm] → novobiocin [extracellular] + H+ [cytosol]
   Genes: S0415 and S2663 and S3280

43. Rifampin transport via diffusion (extracellular to periplasm) (RFAMPtex)
   rifampin [extracellular] ⇌ rifampin [periplasm]
   Genes: none (spontaneous)

44. Rifampin transport via TolC system (RFAMPtpp)
   H+ [periplasm] + rifampin [periplasm] → rifampin [extracellular] + H+ [cytosol]
   Genes: S0415 and S2663 and S3280

Genes: S3562, S4468, S0990, S2429, S0356, S3696, S1341, S3253, S3254, S0415, S2663, S3280, S0481, S0482, cusB, S0490, S2557, fiu, S0145, S0502